Exchange and demand reactions in an organism or community that the file does not name
Subsystem of GCF_001423925 (apachecolab/GEM-Generation-Pipeline), a genome-scale metabolic model of an organism or community that the file does not name. It holds 229 reactions.

Boundary reactions, extracellular space, both ways: 1,5-Diaminopentane; 2,5-diketo-D-gluconate; 2 Hydroxymethyl phenol; N 2 methyl 3 5 dinitrophenyl 4 methyl 3 5 dinitroaniline; 2 methyl butanoic acid; 2-Phosphoglycolate; N N bis 3 5 dinitrotolyl amine; 3 AMP; 3 CMP; 3-Methylbutanoic acid; 3 UMP; 4-Amino-5-hydroxymethyl-2-methylpyrimidine; 4-Hydroxybenzaldehyde; 4-Hydroxybenzoate; 5-Dehydro-D-gluconate; 5'-deoxyribose; L-alanine-D-glutamate-meso-2,6-diaminoheptanedioate; Alpha L Arabinan; 4-aminobenzoate-glutamate; L Arabinitol; L Arabinitol; Acetate; Acetaldehyde; N-Acetyl-D-glucosamine; N-Acetyl-D-mannosamine; N-Acetylneuraminate; R Acetoin; Beta-Alanine; Ala L asp L; Ala L glu L; Ala-L-Thr-L; D-Alanine; L-Alanine; Ala-Gln; Ala-His; Ala-Leu; L-alanylglycine; N-Acetyl-D-glucosamine(anhydrous)N-Acetylmuramic acid; L-Arabinose; Arbutin; L-Arginine; L-Ascorbate; L-Asparagine; Arsenite; Arsenate; L-Aspartate; (R)-3-Hydroxybutanoate; Biotin; Butyrate (n-C4:0); Benzoate; Calcium; Cadmium; Cellulose (n=4 repeating units); Cellobiose; Cys Gly; Methanethiol; Choline; Choline sulfate; Chloride; CO2; Co2+; L-Carnitine; Copper; Cu+; Hydrogen cyanide; L-Cysteine; Cytidine; 2,3-dihydroxybenzoate; Diacetylchitobiose; Deoxycytidine; Dextrin; 4,5-dihydroxy-2,3-pentanedione; Diacetyl; Deoxyribose; Enterochelin; Ethanol; Fe2+; Iron (Fe3+); Fe(III)dicitrate; Ferrypyoverdine P putida KT2440 specific; Fe-enterobactin; Generic ferrioxamine-Fe-III; Ferroxamine minus Fe(3); Folate; Formate; D-Fructose; Sn-Glycero-3-phosphocholine; Glycerophosphoglycerol; Glycerophosphoserine; Beta D-Galactose; D-Galactose; Galactitol; D-Galacturonate; D-Glucosamine; D-Glucose; Alpha D-glucose; D Gluconate; D-Gluconate; D-Glucuronate; L-Glutamine; L-Glutamate; Gly asn L; Gly asp L; Gly-Cys; Glycine; Gly-Gln; Gly glu L; Gly-Leu; Gly-Met; Gly-Phe; Gly pro L C7H12N2O3; Gly-Tyr; D-Glyceraldehyde; Glycine betaine; Glycerol 3-phosphate; Glycerol; Glycolate; Glycine-glycine-glutamine tripeptide; Oxidized glutathione; Reduced glutathione; Guanine; Hydrogen; Hydrogen peroxide; H2O; Hydrogen sulfide; H+; L-Histidine; Hydroquinone; Hypoxanthine; Indole 3 acetaldehyde; L-Isoleucine; Indole 3 acetate; Myo-Inositol; Isethionic acid; Iron bound extracellular staphyloferrin A; Iron bound extracellular staphyloferrin B; Potassium; Lactose; L-Leucine; Lipoate; L-Lysine; Lysine-glutamine-glycine tripeptide; Maltose; Maltoheptaose; Maltohexaose; Maltotriose; D-Mannose; Methanol; Met L ala L C8H16N2O3S; D-Methionine.
Boundary reactions, extracellular space, both ways: L-Methionine; L methionine R oxide; L Methionine S oxide; L-methionine-R-sulfoxide; L-Methionine Sulfoxide; Magnesium; S-Methyl-L-methionine; Manganese; D-Mannitol; Molybdate; Methanesulfonate; Sodium; Nicotinate; Ammonium; Nickel; Nitrite; Nitrate; O2; Octadecenoate (n-C18:1); Ornithine; Oxalate; Phenylacetic acid; L-Phenylalanine; Protoheme; Phosphate; (R)-Pantothenate; Propionate (n-C3:0); Propanoyl phosphate; L-Proline; L-Prolinylglycine; Proline-histidine-glutamine tripeptide; Putrescine; Pyoverdine P putida specific; Pyruvate; Raffinose; D-Ribose; Riboflavin C17H20N4O6; L-Rhamnose; Sulfur; Salicin; D-Sorbitol; D-Serine; L-Serine; Serine-glutamine-glycine tripeptide; Sulfite; Sulfate; Spermidine; Staphyloferrin A; Staphyloferrin B; Sucrose; Taurine; Thiocyanate; Tagatose; Thiamin; L-Threonine; Thymine; Thymidine; 2 4 6 Trinitrotoluene; Toluene; Trehalose; L-Tryptophan; Thiosulfate; Tetracycline; L-Tyrosine; Uracil; Urate; Urea; Uridine; L-Valine; Xanthine; D-Xylose; Zinc.
Boundary reactions, cytosol, leaves the system: 2-Octaprenyl-6-hydroxyphenol; P-Cresol; 4-Hydroxy-benzyl alcohol; Heme O C49H56FeN4O5; Lipoate (protein bound); Molybdate; Siroheme.